Pathway: Nitrogen cycle - Actinoalloteichus caeruleus
KEGG pathway acau01310
Organism: Actinoalloteichus caeruleus (Prokaryotes > Bacteria > Actinomycetota > Actinoalloteichus)
The steps and any description are KEGG's general ones. This genome's genes are matched to them by orthology.
Only part of this genome's gene assignments is listed here.
Class: Pathway map

Reactions
  Nitrite => Ammonia. Ammonia + 3 NAD+ + 2 H2O <=> Nitrite + 3 NADH + 3 H+ (R00787, EC 1.7.1.15). Catalysed by nitrite reductase (NADH) small subunit: nirD (ACOJVX_19990).
